One subsystem of Hyphomicrobium-nitrativorans (paromita98/RECONSTRUCTION-OF-GENOME-SCALE-METABOLIC-MODEL), a genome-scale metabolic model of Hyphomicrobium nitrativorans: 7 reactions and 4 genes.

reaction | equation | compartment | EC | gene rule | PMID
L-Aspartate:2-oxoglutarate aminotransferase | 2-Oxoglutarate + L-Aspartate ⇌ L-Glutamate + Oxaloacetate | cytosol | 2.6.1.1 | NC_022997_1_1912872_1914077 | -
L-Phenylalanine:2-oxoglutarate aminotransferase | 2-Oxoglutarate + L-Phenylalanine ⇌ L-Glutamate + Phenylpyruvate | cytosol | 2.6.1.1, 2.6.1.57, 2.6.1.27 | NC_022997_1_1834355_1835497 or NC_022997_1_1912872_1914077 | -
L-Tyrosine:2-oxoglutarate aminotransferase | 2-Oxoglutarate + L-Tyrosine ⇌ L-Glutamate + p-hydroxyphenylpyruvate | cytosol | 2.6.1.1 | NC_022997_1_1834355_1835497 or NC_022997_1_1912872_1914077 | -
L-Cysteine:2-oxoglutarate aminotransferase | 2-Oxoglutarate + L-Cysteine ⇌ L-Glutamate + Mercaptopyruvate | cytosol | 2.6.1.3 | NC_022997_1_1912872_1914077 or NC_022997_1_3286014_3287189 or NC_022997_1_683362_682187 | -
L-Cysteate:2-oxoglutarate aminotransferase | 2-Oxoglutarate + L-Cysteate ⇌ L-Glutamate + 3-Sulfopyruvate | cytosol | 2.6.1.1 | NC_022997_1_1912872_1914077 | -
3-Sulfino-L-alanine:2-oxoglutarate aminotransferase | 2-Oxoglutarate + 3-Sulfinoalanine ⇌ L-Glutamate + 3-Sulfinopyruvate | cytosol | 2.6.1.1 | NC_022997_1_1912872_1914077 | -
L-erythro-4-Hydroxyglutamate:2-oxoglutarate aminotransferase | 2-Oxoglutarate + (2S,4R)-2-amino-4-hydroxypentanedioate ⇌ L-Glutamate + (2R)-2-hydroxy-4-oxopentanedioate | cytosol | 2.6.1.1 | NC_022997_1_1912872_1914077 | -

Subsystem: L-aspartate degradation I